Bordetella_SEED_model (cristalzucsd/Achromobacter_xylosoxidans): Benzoate degradation
Organism: Achromobacter
4 reactions and 8 genes.
The model file names no subsystems; reactions are grouped by the subsystem or pathway that their identifiers have in BiGG, VMH, KEGG or MetaCyc, so a group may be only a fragment of its pathway.

reaction | equation | compartment | EC | gene rule | PMID
S 3 Hydroxybutanoyl CoA NADP plus oxidoreductase | NADP + (S)-3-Hydroxybutyryl-CoA <-> H+ + NADPH + Acetoacetyl-CoA | cytosol_0 | 1.1.1.157 | (fig or 222.273.peg.4284 or fig or 222.273.peg.5600) or (fig or 222.273.peg.4284 or fig or 222.273.peg.5600) | -
R05592 | H2O + 2-Oxocyclohexane-1-carbonyl-CoA <-> 2 H+ + Pimeloyl-CoA | cytosol_0 | 3.1.2.- | fig or 222.273.peg.248 or fig or 222.273.peg.249 | -
2 Carboxy 2 5 dihydro 5 oxofuran 2 acetate lyase decyclizing | 4-Carboxymuconolactone <-> H+ + 3-Carboxy-cis,cis-muconate | cytosol_0 | 5.5.1.2 | fig or 222.273.peg.4264 | -
4 carboxymethylbut 3 en 4 olide enol lactonohydrolase | H2O + 3-oxoadipate-enol-lactone -> H+ + 3-Oxoadipate | cytosol_0 | 3.1.1.24 | fig or 222.273.peg.414 or fig or 222.273.peg.5608 | -

Genes: fig, 222.273.peg.4284, 222.273.peg.5600, 222.273.peg.248, 222.273.peg.249, 222.273.peg.4264, 222.273.peg.414, 222.273.peg.5608